One subsystem of SRR9220655.asm1 (Gibbons-Lab/2021_microbiome_course_data), a genome-scale metabolic model of an organism or community that the file does not name: 193 reactions and 175 genes (part 1 of 2).
The model file names no subsystems; reactions are grouped by the subsystem or pathway that their identifiers have in BiGG, VMH, KEGG or MetaCyc, so a group may be only a fragment of its pathway.

1. 2 hydroxy 3 methylbutanoate transport
   2 hydroxy 3 methyl butanoate [cytosol] + H+ [cytosol] → 2 hydroxy 3 methyl butanoate [extracellular space] + H+ [extracellular space]

2. 2 hydroxy 3 methylpentanoate transport
   2 hydroxy 3 methyl pentanoate [cytosol] + H+ [cytosol] → 2 hydroxy 3 methyl pentanoate [extracellular space] + H+ [extracellular space]

3. 2  hydroxymethyl phenol transport inout via proton symport
   2 Hydroxymethyl phenol [extracellular space] + H+ [extracellular space] ⇌ 2 Hydroxymethyl phenol [cytosol] + H+ [cytosol]

4. 2 Phosphoglycolate transport inout via proton symport
   2-Phosphoglycolate [extracellular space] + H+ [extracellular space] ⇌ 2-Phosphoglycolate [cytosol] + H+ [cytosol]

5. 3  AMP transport inout via proton symport
   3 AMP [extracellular space] + H+ [extracellular space] → 3 AMP [cytosol] + H+ [cytosol]

6. 3  CMP transport in via proton symport
   3 CMP [extracellular space] + H+ [extracellular space] → 3 CMP [cytosol] + H+ [cytosol]

7. 3 methylbutanoic acid transport H symport
   3 methylbutanoic acid [cytosol] + H+ [cytosol] ⇌ 3 methylbutanoic acid [extracellular space] + H+ [extracellular space]

8. 3  UMP transport in via proton symport
   3 UMP [extracellular space] + H+ [extracellular space] → 3 UMP [cytosol] + H+ [cytosol]

9. Trans-4-Hydroxy-L-proline transport (transport mechanism unknown - evidence from biolog data)
   Trans 4 Hydroxy L proline [extracellular space] ⇌ Trans 4 Hydroxy L proline [cytosol]

10. 5-Dehydro-D-gluconate transport (transport mechanism unknown - evidence from biolog data)
   5-Dehydro-D-gluconate [extracellular space] ⇌ 5-Dehydro-D-gluconate [cytosol]

11. 5 Methylthio D ribose transport inout via proton symport
   5-Methylthio-D-ribose [extracellular space] + H+ [extracellular space] → 5-Methylthio-D-ribose [cytosol] + H+ [cytosol]

12. L arabinitol transport via passive diffusion
   L Arabinitol [extracellular space] ⇌ L Arabinitol [cytosol]

13. N-Acetyl-D-glucosamine transport via PEP:Pyr PTS
   N-Acetyl-D-glucosamine [extracellular space] + Phosphoenolpyruvate [cytosol] → N-Acetyl-D-glucosamine 6-phosphate [cytosol] + Pyruvate [cytosol]
   Genes: k141_3_246 or (k141_20_23 and k141_20_24) or (k141_20_23 and k141_20_24 and k141_36_123)

14. Galactose transport via PTS
   D-Galactose [extracellular space] + Phosphoenolpyruvate [cytosol] ⇌ D-Galactose 6-phosphate [cytosol] + Pyruvate [cytosol]
   Genes: k141_20_23 and k141_20_24 and k141_47_44 and k141_47_45

15. Lactose transport via PEP:Pyr PTS
   Lactose [extracellular space] + Phosphoenolpyruvate [cytosol] ⇌ Lactose-6-phosphate [cytosol] + Pyruvate [cytosol]
   Genes: k141_47_44 and k141_47_45

16. Adenosine transport in via proton symport
   Adenosine [extracellular space] + H+ [extracellular space] → Adenosine [cytosol] + H+ [cytosol]
   Genes: k141_26_148

17. Dipeptide transport via ABC system ala-gln
   Ala-Gln [extracellular space] + ATP [cytosol] + H2O [cytosol] → ADP [cytosol] + Ala-Gln [cytosol] + H+ [cytosol] + Phosphate [cytosol]
   Genes: k141_43_5

18. Dipeptide transport via ABC system ala-gly
   L-alanylglycine [extracellular space] + ATP [cytosol] + H2O [cytosol] → ADP [cytosol] + L-alanylglycine [cytosol] + H+ [cytosol] + Phosphate [cytosol]
   Genes: k141_43_5

19. Dipeptide transport via ABC system ala-his
   Ala-His [extracellular space] + ATP [cytosol] + H2O [cytosol] → ADP [cytosol] + Ala-His [cytosol] + H+ [cytosol] + Phosphate [cytosol]
   Genes: k141_43_5

20. Dipeptide transport via ABC system ala-leu
   Ala-Leu [extracellular space] + ATP [cytosol] + H2O [cytosol] → ADP [cytosol] + Ala-Leu [cytosol] + H+ [cytosol] + Phosphate [cytosol]
   Genes: k141_43_5

21. Dipeptide transport via ABC system ala-thr
   Ala-L-Thr-L [extracellular space] + ATP [cytosol] + H2O [cytosol] → ADP [cytosol] + Ala-L-Thr-L [cytosol] + H+ [cytosol] + Phosphate [cytosol]
   Genes: k141_43_5

22. L-alanine transport via ABC system
   L-Alanine [extracellular space] + ATP [cytosol] + H2O [cytosol] → ADP [cytosol] + L-Alanine [cytosol] + H+ [cytosol] + Phosphate [cytosol]
   Genes: k141_13_2 or k141_1_28 or k141_1_29 or k141_20_43 or k141_36_17 or (k141_34_118 and k141_9_79)

23. Arbutin transport via PEPPyr PTS
   Arbutin [extracellular space] + Phosphoenolpyruvate [cytosol] → Arbutin 6-phosphate [cytosol] + Pyruvate [cytosol]
   Genes: (k141_20_23 and k141_20_24) or (k141_20_24 and k141_32_30) or (k141_20_23 and k141_20_24 and k141_3_246)

24. L-arabinose transport via ABC system, EC 3.6.3.17
   L-Arabinose [extracellular space] + ATP [cytosol] + H2O [cytosol] → ADP [cytosol] + L-Arabinose [cytosol] + H+ [cytosol] + Phosphate [cytosol]
   Genes: k141_15_29 and k141_3_49

25. L-arabinose transport via proton symport
   L-Arabinose [extracellular space] + H+ [extracellular space] → L-Arabinose [cytosol] + H+ [cytosol]
   Genes: k141_35_26 or k141_3_49

26. Arginineornithine antiporter
   L-Arginine [extracellular space] + L Ornithine [cytosol] ⇌ L-Arginine [cytosol] + L Ornithine [extracellular space]
   Genes: k141_32_33

27. L-ascorbate transport via PEP:Pyr PTS
   L-Ascorbate [extracellular space] + Phosphoenolpyruvate [cytosol] → L-ascorbate-6-phosphate [cytosol] + Pyruvate [cytosol]
   Genes: k141_20_23 and k141_20_24

28. L-aspartate transport via ABC system, EC 3.6.3.21
   L-Aspartate [extracellular space] + ATP [cytosol] + H2O [cytosol] → ADP [cytosol] + L-Aspartate [cytosol] + H+ [cytosol] + Phosphate [cytosol]
   Genes: k141_13_2 or k141_1_28 or k141_1_29 or k141_20_43 or k141_36_17 or (k141_20_44 and k141_36_16) or (k141_26_10 and k141_26_7 and k141_26_9)

29. L aspartate reversible transport via proton symport
   L-Aspartate [extracellular space] + H+ [extracellular space] → L-Aspartate [cytosol] + H+ [cytosol]
   Genes: k141_15_128

30. Beta Alanine transport in via proton symport
   Beta-Alanine [extracellular space] + H+ [extracellular space] → Beta-Alanine [cytosol] + H+ [cytosol]
   Genes: k141_32_18

31. Biotin ABC transporter
   ATP [cytosol] + Biotin [extracellular space] + H2O [cytosol] → ADP [cytosol] + Biotin [cytosol] + H+ [cytosol] + Phosphate [cytosol]
   Genes: k141_36_37 and k141_36_85 and k141_36_86 and k141_36_87

32. Calcium efflux  via ABC system, EC 3.6.3.8
   ATP [cytosol] + Calcium [cytosol] + H2O [cytosol] → ADP [cytosol] + Calcium [extracellular space] + H+ [cytosol] + Phosphate [cytosol]
   Genes: k141_27_44 or k141_27_63 or k141_42_58

33. Cadmium transport out via ABC system, EC 3.6.3.3, 3.6.3.46
   ATP [cytosol] + Cadmium [cytosol] + H2O [cytosol] → ADP [cytosol] + Cadmium [extracellular space] + H+ [cytosol] + Phosphate [cytosol]
   Genes: k141_31_29 or k141_47_135 or k141_47_140

34. Cellobiose transport via ATP transporter
   ATP [cytosol] + Cellobiose [extracellular space] + H2O [cytosol] → ADP [cytosol] + Cellobiose [cytosol] + H+ [cytosol] + Phosphate [cytosol]
   Genes: k141_28_94 or k141_36_67

35. Methanethiol diffusion
   Methanethiol [extracellular space] ⇌ Methanethiol [cytosol]

36. L-cysteine transport via ABC system, EC 3.6.3.21
   ATP [cytosol] + L-Cysteine [extracellular space] + H2O [cytosol] → ADP [cytosol] + L-Cysteine [cytosol] + H+ [cytosol] + Phosphate [cytosol]
   Genes: k141_13_2 or k141_1_28 or k141_1_29 or k141_20_43 or k141_36_17 or (k141_1_30 and k141_20_43 and k141_36_17)

37. Cytidine transport in via proton symport
   Cytidine [extracellular space] + H+ [extracellular space] → Cytidine [cytosol] + H+ [cytosol]
   Genes: k141_26_148

38. Major Facilitator(MFS) TCDB:2.A.1.14.6
   Chloride [extracellular space] ⇌ Chloride [cytosol]
   Genes: k141_3_27

39. D-alanine transport via proton symport
   D-Alanine [extracellular space] + H+ [extracellular space] → D-Alanine [cytosol] + H+ [cytosol]
   Genes: k141_11_41 or k141_36_18

40. Dodecanoate transport via proton symport
   Dodecanoate (n-C12:0) [periplasm] + H+ [periplasm] → Dodecanoate (n-C12:0) [cytosol] + H+ [cytosol]

41. Dextrin transport in via proton symport
   Dextrin [extracellular space] + H+ [extracellular space] → Dextrin [cytosol] + H+ [cytosol]

42. Dihydroxyacetone transport via facilitated diffusion
   Dihydroxyacetone [extracellular space] ⇌ Dihydroxyacetone [cytosol]
   Genes: k141_15_84

43. Dipeptide transport via ABC system  ala asp
   Ala L asp L [extracellular space] + ATP [cytosol] + H2O [cytosol] → ADP [cytosol] + Ala L asp L [cytosol] + H+ [cytosol] + Phosphate [cytosol]
   Genes: k141_43_5 or (k141_1_36 and k141_1_38 and k141_1_39 and k141_1_40)

44. Dipeptide transport via ABC system  gly glu
   ATP [cytosol] + Gly glu L [extracellular space] + H2O [cytosol] → ADP [cytosol] + Gly glu L [cytosol] + H+ [cytosol] + Phosphate [cytosol]
   Genes: k141_43_5 or (k141_1_36 and k141_1_38 and k141_1_39 and k141_1_40)

45. Dipeptide transport via ABC system  met ala
   ATP [cytosol] + H2O [cytosol] + Met L ala L C8H16N2O3S [extracellular space] → ADP [cytosol] + H+ [cytosol] + Met L ala L C8H16N2O3S [cytosol] + Phosphate [cytosol]
   Genes: k141_43_5 or (k141_1_36 and k141_1_38 and k141_1_39 and k141_1_40)

46. Dipeptide transport via ABC system  gly asp
   ATP [cytosol] + Gly asp L [extracellular space] + H2O [cytosol] → ADP [cytosol] + Gly asp L [cytosol] + H+ [cytosol] + Phosphate [cytosol]
   Genes: k141_43_5 or (k141_1_36 and k141_1_38 and k141_1_39 and k141_1_40)

47. Dipeptide transport via ABC system  gly pro L
   ATP [cytosol] + Gly pro L C7H12N2O3 [extracellular space] + H2O [cytosol] → ADP [cytosol] + Gly pro L C7H12N2O3 [cytosol] + H+ [cytosol] + Phosphate [cytosol]
   Genes: k141_43_5 or (k141_1_36 and k141_1_38 and k141_1_39 and k141_1_40)

48. Dipeptide transport via ABC system  cgly
   ATP [cytosol] + Cys Gly [extracellular space] + H2O [cytosol] → ADP [cytosol] + Cys Gly [cytosol] + H+ [cytosol] + Phosphate [cytosol]
   Genes: k141_43_5 or (k141_1_36 and k141_1_38 and k141_1_39 and k141_1_40)

49. Dipeptide transport via ABC system  ala glu
   Ala L glu L [extracellular space] + ATP [cytosol] + H2O [cytosol] → ADP [cytosol] + Ala L glu L [cytosol] + H+ [cytosol] + Phosphate [cytosol]
   Genes: k141_43_5 or (k141_1_36 and k141_1_38 and k141_1_39 and k141_1_40)

50. Dipeptide transport via ABC system  gly asn
   ATP [cytosol] + Gly asn L [extracellular space] + H2O [cytosol] → ADP [cytosol] + Gly asn L [cytosol] + H+ [cytosol] + Phosphate [cytosol]
   Genes: k141_43_5 or (k141_1_36 and k141_1_38 and k141_1_39 and k141_1_40)

51. 5-Deoxy-D-ribose transport by diffusion
   5'-deoxyribose [cytosol] → 5'-deoxyribose [extracellular space]

52. D-serine transport via proton symport
   H+ [extracellular space] + D-Serine [extracellular space] → H+ [cytosol] + D-Serine [cytosol]
   Genes: k141_11_41 or k141_36_18

53. Iron (II) transport via ABC system
   ATP [cytosol] + Fe2+ [extracellular space] + H2O [cytosol] → ADP [cytosol] + Fe2+ [cytosol] + H+ [cytosol] + Phosphate [cytosol]
   Genes: k141_36_53 or k141_36_54 or k141_36_55 or k141_36_56 or k141_3_118 or (k141_3_117 and k141_3_118) or (k141_36_53 and k141_45_80 and k141_45_81) or (k141_45_79 and k141_45_80 and k141_45_81) or (k141_36_53 and k141_45_79 and k141_45_80 and k141_45_81)

54. Iron transport from ferric-dicitrate via ABC system
   ATP [cytosol] + Fe(III)dicitrate [extracellular space] + H2O [cytosol] → ADP [cytosol] + 2 Citrate [cytosol] + Iron (Fe3+) [cytosol] + H+ [cytosol] + Phosphate [cytosol]
   Genes: k141_45_80 and k141_45_81

55. Citrate transport via acetate antiport
   Acetate [extracellular space] + Citrate [cytosol] → Acetate [cytosol] + Citrate [extracellular space]
   Genes: k141_9_58

56. Iron  III  dicitrate transport via ABC system
   ATP [cytosol] + 2 Citrate [extracellular space] + Iron (Fe3+) [extracellular space] + H2O [cytosol] → ADP [cytosol] + 2 Citrate [cytosol] + Iron (Fe3+) [cytosol] + H+ [cytosol] + Phosphate [cytosol]
   Genes: k141_34_42 or k141_45_80 or (k141_45_80 and k141_45_81)

57. Iron (III) transport via ABC system, EC 3.6.3.30
   ATP [cytosol] + Iron (Fe3+) [extracellular space] + H2O [cytosol] → ADP [cytosol] + Iron (Fe3+) [cytosol] + H+ [cytosol] + Phosphate [cytosol]
   Genes: k141_11_42 or k141_32_68 or k141_34_42 or k141_36_56 or k141_45_80 or (k141_11_42 and k141_36_56) or (k141_11_42 and k141_45_80) or (k141_28_94 and k141_36_55) or (k141_34_42 and k141_36_56) or (k141_34_42 and k141_45_80) or (k141_45_78 and k141_45_79 and k141_45_81)

58. Formate transport in via proton symport
   Formate [extracellular space] + H+ [extracellular space] → Formate [cytosol] + H+ [cytosol]
   Genes: k141_3_248

59. D-fructose transport via PEP:Pyr PTS
   D-Fructose [extracellular space] + Phosphoenolpyruvate [cytosol] → D-Fructose 1-phosphate [cytosol] + Pyruvate [cytosol]
   Genes: k141_28_29 or k141_3_22 or (k141_27_36 and k141_3_102) or (k141_3_102 and k141_9_19) or (k141_1_71 and k141_1_72 and k141_1_73) or (k141_1_72 and k141_1_73 and k141_28_28) or (k141_1_72 and k141_1_73 and k141_3_225) or (k141_1_72 and k141_28_29 and k141_28_31) or (k141_20_23 and k141_20_24 and k141_28_29) or (k141_20_23 and k141_20_24 and k141_28_30) or (k141_20_23 and k141_20_24 and k141_28_31) or (k141_20_23 and k141_20_24 and k141_3_22) or (k141_20_23 and k141_20_24 and k141_28_29 and k141_28_30 and k141_28_31)

60. L-Fucose transport (transport mechanism unknown - evidence from biolog data)
   L-Fucose [extracellular space] ⇌ L-Fucose [cytosol]

61. Fumarate reversible transport via symport
   Fumarate [extracellular space] + H+ [extracellular space] → Fumarate [cytosol] + H+ [cytosol]
   Genes: k141_3_69

62. Galactitol transport via PEP:Pyr PTS
   Galactitol [extracellular space] + Phosphoenolpyruvate [cytosol] → Galactitol 1-phosphate [cytosol] + Pyruvate [cytosol]
   Genes: (k141_20_23 and k141_20_24) or (k141_34_101 and k141_34_102) or (k141_34_102 and k141_34_103) or (k141_20_23 and k141_20_24 and k141_34_101 and k141_34_102)

63. D-Galacturonate transport (transport mechanism unknown - evidence from biolog data)
   D-Galacturonate [extracellular space] ⇌ D-Galacturonate [cytosol]

64. D-galacturonate transport via proton symport, reversible
   D-Galacturonate [extracellular space] + H+ [extracellular space] → D-Galacturonate [cytosol] + H+ [cytosol]
   Genes: k141_15_127

65. D galactose transport in via proton symport
   D-Galactose [extracellular space] + H+ [extracellular space] → D-Galactose [cytosol] + H+ [cytosol]
   Genes: k141_11_33

66. D-glucosamine transport via PEP:Pyr PTS
   D-Glucosamine [extracellular space] + Phosphoenolpyruvate [cytosol] → D-Glucosamine 6-phosphate [cytosol] + Pyruvate [cytosol]
   Genes: k141_36_28 or k141_3_246 or (k141_20_23 and k141_20_24) or (k141_20_23 and k141_20_24 and k141_36_123)

67. D gluconate transport via proton symport
   D Gluconate [extracellular space] + H+ [extracellular space] → D Gluconate [cytosol] + H+ [cytosol]

68. D-glucuronate transport via proton symport, reversible
   D-Glucuronate [extracellular space] + H+ [extracellular space] → D-Glucuronate [cytosol] + H+ [cytosol]
   Genes: k141_15_127 or k141_3_242

69. D-glucose transport via ABC system, EC 3.6.3.17
   ATP [cytosol] + D-Glucose [extracellular space] + H2O [cytosol] → ADP [cytosol] + D-Glucose [cytosol] + H+ [cytosol] + Phosphate [cytosol]
   Genes: k141_11_58 or k141_1_60 or (k141_11_57 and k141_1_60 and k141_3_264)

70. D-glucose transport via PEP:Pyr PTS
   D-Glucose [extracellular space] + Phosphoenolpyruvate [cytosol] → D-Glucose 6-phosphate [cytosol] + Pyruvate [cytosol]
   Genes: k141_3_246 or (k141_20_23 and k141_20_24 and k141_28_29) or (k141_20_23 and k141_20_24 and k141_28_30) or (k141_20_23 and k141_20_24 and k141_28_31) or (k141_20_23 and k141_20_24 and k141_36_123) or (k141_11_62 and k141_20_23 and k141_20_24 and k141_36_123)

71. L-glutamine transport via ABC system, EC 3.6.3.21
   ATP [cytosol] + L-Glutamine [extracellular space] + H2O [cytosol] → ADP [cytosol] + L-Glutamine [cytosol] + H+ [cytosol] + Phosphate [cytosol]
   Genes: k141_13_2 or k141_17_40 or k141_1_28 or k141_1_29 or k141_20_43 or k141_36_17 or (k141_13_2 and k141_13_3) or (k141_13_3 and k141_20_44) or (k141_26_10 and k141_26_7 and k141_26_8 and k141_26_9)

72. Glucan transport via ATP transporter
   ATP [cytosol] + Beta-1,3/1,4-glucan (Barley, n=6, Glc beta1->3,4 Glc) [extracellular space] + H2O [cytosol] → ADP [cytosol] + Beta-1,3/1,4-glucan (Barley, n=6, Glc beta1->3,4 Glc) [cytosol] + H+ [cytosol] + Phosphate [cytosol]

73. Glucan transport via ATP transporter
   ATP [cytosol] + Beta-1,3/1,4-glucan (Barley, n=4, Glc beta1->3,4 Glc) [extracellular space] + H2O [cytosol] → ADP [cytosol] + Beta-1,3/1,4-glucan (Barley, n=4, Glc beta1->3,4 Glc) [cytosol] + H+ [cytosol] + Phosphate [cytosol]

74. L-glutamate transport via ABC system, EC 3.6.3.21
   ATP [cytosol] + L-Glutamate [extracellular space] + H2O [cytosol] → ADP [cytosol] + L-Glutamate [cytosol] + H+ [cytosol] + Phosphate [cytosol]
   Genes: k141_13_2 or k141_1_28 or k141_1_29 or k141_20_43 or k141_36_17 or (k141_20_43 and k141_20_44) or (k141_20_44 and k141_36_16) or (k141_26_10 and k141_26_7 and k141_26_9)

75. L glutamate transport via proton symport  reversible
   L-Glutamate [extracellular space] + H+ [extracellular space] → L-Glutamate [cytosol] + H+ [cytosol]
   Genes: k141_15_128

76. Na+/glutamate symport
   L-Glutamate [extracellular space] + Sodium [extracellular space] → L-Glutamate [cytosol] + Sodium [cytosol]
   Genes: k141_15_128 or k141_3_69 or k141_47_27

77. Glycine betaine transport via ABC system
   ATP [cytosol] + Glycine betaine [extracellular space] + H2O [cytosol] → ADP [cytosol] + Glycine betaine [cytosol] + H+ [cytosol] + Phosphate [cytosol]
   Genes: k141_27_157 or (k141_27_156 and k141_27_157) or (k141_3_121 and k141_3_122) or (k141_27_156 and k141_27_157 and k141_3_121)

78. Sn-Glycerol 3-phosphate transport via ABC system, EC 3.6.3.20
   ATP [cytosol] + Glycerol 3-phosphate [extracellular space] + H2O [cytosol] → ADP [cytosol] + Glycerol 3-phosphate [cytosol] + H+ [cytosol] + Phosphate [cytosol]
   Genes: (k141_11_58 and k141_1_60) or (k141_11_57 and k141_3_264 and k141_3_266)

79. Gly-Cys ABC transporters
   ATP [cytosol] + Gly-Cys [extracellular space] + H2O [cytosol] → ADP [cytosol] + Gly-Cys [cytosol] + Phosphate [cytosol]
   Genes: k141_43_5

80. Dipeptide transport via ABC system gly-gln
   ATP [cytosol] + Gly-Gln [extracellular space] + H2O [cytosol] → ADP [cytosol] + Gly-Gln [cytosol] + H+ [cytosol] + Phosphate [cytosol]
   Genes: k141_43_5

81. Tripeptide transport
   ATP [cytosol] + Glycine-glycine-glutamine tripeptide [extracellular space] + H2O [cytosol] → ADP [cytosol] + Glycine-glycine-glutamine tripeptide [cytosol] + H+ [cytosol] + Phosphate [cytosol]
   Genes: k141_43_5

82. Gly-Leu ABC transporters
   ATP [cytosol] + Gly-Leu [extracellular space] + H2O [cytosol] → ADP [cytosol] + Gly-Leu [cytosol] + Phosphate [cytosol]
   Genes: k141_43_5

83. Dipeptide transport via ABC system gly-met
   ATP [cytosol] + Gly-Met [extracellular space] + H2O [cytosol] → ADP [cytosol] + Gly-Met [cytosol] + H+ [cytosol] + Phosphate [cytosol]
   Genes: k141_43_5

84. Gly-Phe ABC transporters
   ATP [cytosol] + Gly-Phe [extracellular space] + H2O [cytosol] → ADP [cytosol] + Gly-Phe [cytosol] + Phosphate [cytosol]
   Genes: k141_43_5

85. Gly-Try ABC transporters
   ATP [cytosol] + Gly-Tyr [extracellular space] + H2O [cytosol] → ADP [cytosol] + Gly-Tyr [cytosol] + Phosphate [cytosol]
   Genes: k141_43_5

86. Glycine transport via ABC system
   ATP [cytosol] + Glycine [periplasm] + H2O [cytosol] → ADP [cytosol] + Glycine [cytosol] + H+ [cytosol] + Phosphate [cytosol]
   Genes: (k141_13_2 and k141_20_43) or (k141_19_16 and k141_9_79)

87. Glutathione transport
   ATP [cytosol] + Reduced glutathione [extracellular space] + H2O [cytosol] → ADP [cytosol] + Reduced glutathione [cytosol] + H+ [cytosol] + Phosphate [cytosol]
   Genes: k141_36_69 or k141_36_71 or (k141_20_43 and k141_20_44) or (k141_20_43 and k141_36_17)

88. H2s transport (diffusion)
   Hydrogen sulfide [cytosol] ⇌ Hydrogen sulfide [extracellular space]
   Genes: none (spontaneous)

89. L-histidine transport via ABC system, EC 3.6.3.21
   ATP [cytosol] + H2O [cytosol] + L-Histidine [extracellular space] → ADP [cytosol] + H+ [cytosol] + L-Histidine [cytosol] + Phosphate [cytosol]
   Genes: k141_13_2 or k141_1_28 or k141_1_29 or k141_20_43 or k141_26_8 or k141_36_17

90. Hydroquinone transport inout via proton symport
   H+ [extracellular space] + Hydroquinone [extracellular space] ⇌ H+ [cytosol] + Hydroquinone [cytosol]

91. L-isoleucine transport via ABC system
   ATP [cytosol] + H2O [cytosol] + L-Isoleucine [extracellular space] → ADP [cytosol] + H+ [cytosol] + L-Isoleucine [cytosol] + Phosphate [cytosol]
   Genes: k141_13_2 or k141_1_28 or k141_1_29 or k141_20_43 or k141_36_17 or (k141_34_118 and k141_9_79)

92. L isoleucine reversible transport via proton symport
   H+ [extracellular space] + L-Isoleucine [extracellular space] → H+ [cytosol] + L-Isoleucine [cytosol]
   Genes: k141_36_19 or k141_45_137

93. Myo-Inositol transport (transport mechanism unknown - evidence from biolog data)
   Myo-Inositol [extracellular space] ⇌ Myo-Inositol [cytosol]

94. Inositol transport in via ABC transport
   ATP [cytosol] + H2O [cytosol] + Myo-Inositol [extracellular space] → ADP [cytosol] + H+ [cytosol] + Myo-Inositol [cytosol] + Phosphate [cytosol]
   Genes: k141_1_60 and k141_26_177

95. Inosine transport in via proton symport
   H+ [extracellular space] + Inosine [extracellular space] → H+ [cytosol] + Inosine [cytosol]
   Genes: k141_26_148

96. Lactose transport via ABC system (import)
   ATP [cytosol] + H2O [cytosol] + Lactose [extracellular space] → ADP [cytosol] + H+ [cytosol] + Lactose [cytosol] + Phosphate [cytosol]
   Genes: k141_11_58 or (k141_11_57 and k141_45_149) or (k141_36_68 and k141_36_71)

97. L-leucine transport via ABC system
   ATP [cytosol] + H2O [cytosol] + L-Leucine [extracellular space] → ADP [cytosol] + H+ [cytosol] + L-Leucine [cytosol] + Phosphate [cytosol]
   Genes: k141_13_2 or k141_1_28 or k141_1_29 or k141_20_43 or k141_36_17 or (k141_34_118 and k141_9_79)

98. L-leucine transport in via sodium symport
   L-Leucine [periplasm] + Sodium [periplasm] ⇌ L-Leucine [cytosol] + Sodium [cytosol]
   Genes: k141_36_19

99. L leucine reversible transport via proton symport
   H+ [extracellular space] + L-Leucine [extracellular space] → H+ [cytosol] + L-Leucine [cytosol]
   Genes: k141_11_63 or k141_36_19 or k141_45_137

100. Lipoate transport via proton symport
   H+ [extracellular space] + Lipoate [extracellular space] → H+ [cytosol] + Lipoate [cytosol]
   Genes: k141_28_16

Subsystem: Transport